A KEGG organism pathway
Organism: Micromonospora sp. FIMYZ51 (Prokaryotes > Bacteria > Actinomycetota > Micromonospora)
Genes are placed on KEGG's reference pathway by orthology. The organism may not use every step.
Only part of this genome's gene assignments is listed here.

## Reactions
L-Alanine <=> Pyruvate. L-Alanine + NAD+ + H2O <=> Pyruvate + Ammonia + NADH + H+ (R00396, EC 1.4.1.1). Catalysed by alanine dehydrogenase: ald (QQG74_12605).

The pathway described above: Taurine and hypotaurine metabolism - Micromonospora sp. FIMYZ51
KEGG pathway micf00430
Class: Metabolism > Metabolism of other amino acids
